Latilactobacillus_curvatus_ELA214060__testmultiplegenomes.RAST.fbamodel (TheMEMOLab/SalmonMicrobialGenomeAtlas_SMGA): Pyrimidine metabolism
Organism: Latilactobacillus curvatus
49 reactions and 28 genes.
The model file names no subsystems; reactions are grouped by the subsystem or pathway that their identifiers have in BiGG, VMH, KEGG or MetaCyc, so a group may be only a fragment of its pathway.

- ATP + CMP + H+ <=> ADP + CDP in the cytosol_0. ATP:CMP phosphotransferase (EC 2.7.4.14, 2.7.4.25), encoded by Latilactobacillus_curvatus_ELA214060__testmultiplegenomes.RAST.CDS.524.
- CDP + trdrd => H2O + dCDP + trdox in the cytosol_0. 2'-Deoxycytidine diphosphate:oxidized-thioredoxin 2'-oxidoreductase (EC 1.17.4.1), encoded by Latilactobacillus_curvatus_ELA214060__testmultiplegenomes.RAST.CDS.448 and Latilactobacillus_curvatus_ELA214060__testmultiplegenomes.RAST.CDS.447 and Latilactobacillus_curvatus_ELA214060__testmultiplegenomes.RAST.CDS.1078.
- ATP + H+ + dCMP <=> ADP + dCDP in the cytosol_0. ATP dCMP phosphotransferase (EC 2.7.4.14, 2.7.4.25), encoded by Latilactobacillus_curvatus_ELA214060__testmultiplegenomes.RAST.CDS.524.
- dCTP + Cytidine <=> CMP + H+ + dCDP in the cytosol_0. dCTP:cytidine 5'-phosphotransferase (EC 2.7.1.48), encoded by Latilactobacillus_curvatus_ELA214060__testmultiplegenomes.RAST.CDS.621.
- Uridine + dCTP <=> H+ + UMP + dCDP in the cytosol_0. dCTP:uridine 5'-phosphotransferase (EC 2.7.1.48), encoded by Latilactobacillus_curvatus_ELA214060__testmultiplegenomes.RAST.CDS.621.
- dATP + Uridine <=> H+ + UMP + dADP in the cytosol_0. dATP:uridine 5'-phosphotransferase (EC 2.7.1.48), encoded by Latilactobacillus_curvatus_ELA214060__testmultiplegenomes.RAST.CDS.621.
- dGTP + Uridine <=> H+ + UMP + dGDP in the cytosol_0. dGTP:uridine 5'-phosphotransferase (EC 2.7.1.48), encoded by Latilactobacillus_curvatus_ELA214060__testmultiplegenomes.RAST.CDS.621.
- ATP + H+ + UMP <=> ADP + UDP in the cytosol_0. ATP UMP phosphotransferase (EC 2.7.4.14, 2.7.4.22, 2.7.4.4), encoded by Latilactobacillus_curvatus_ELA214060__testmultiplegenomes.RAST.CDS.1143.
- Uridine + dUTP <=> H+ + UMP + dUDP in the cytosol_0. dUTP:uridine 5'-phosphotransferase (EC 2.7.1.48), encoded by Latilactobacillus_curvatus_ELA214060__testmultiplegenomes.RAST.CDS.621.
- ITP + Uridine <=> H+ + IDP + UMP in the cytosol_0. ITP:uridine 5'-phosphotransferase (EC 2.7.1.48), encoded by Latilactobacillus_curvatus_ELA214060__testmultiplegenomes.RAST.CDS.621.
- ITP + Cytidine <=> CMP + H+ + IDP in the cytosol_0. ITP:cytidine 5'-phosphotransferase (EC 2.7.1.48), encoded by Latilactobacillus_curvatus_ELA214060__testmultiplegenomes.RAST.CDS.621.
- dUTP + Cytidine <=> CMP + H+ + dUDP in the cytosol_0. dUTP:cytidine 5'-phosphotransferase (EC 2.7.1.48), encoded by Latilactobacillus_curvatus_ELA214060__testmultiplegenomes.RAST.CDS.621.
- ATP + H+ + dUMP <=> ADP + dUDP in the cytosol_0. ATP dUMP phosphotransferase (EC 2.7.4.4, 2.7.4.9), encoded by Latilactobacillus_curvatus_ELA214060__testmultiplegenomes.RAST.CDS.354.
- dGTP + Cytidine <=> CMP + H+ + dGDP in the cytosol_0. dGTP:cytidine 5'-phosphotransferase (EC 2.7.1.48), encoded by Latilactobacillus_curvatus_ELA214060__testmultiplegenomes.RAST.CDS.621.
- dATP + Cytidine <=> CMP + H+ + dADP in the cytosol_0. dATP:cytidine 5'-phosphotransferase (EC 2.7.1.48), encoded by Latilactobacillus_curvatus_ELA214060__testmultiplegenomes.RAST.CDS.621.
- NADPH + H+ + trdox <=> NADP + trdrd in the cytosol_0. NADPH oxidized thioredoxin oxidoreductase (EC 1.6.4.5, 1.8.1.9), encoded by Latilactobacillus_curvatus_ELA214060__testmultiplegenomes.RAST.CDS.1582 or Latilactobacillus_curvatus_ELA214060__testmultiplegenomes.RAST.CDS.1421.
- CTP + trdrd => H2O + dCTP + trdox in the cytosol_0. 2 Deoxyuridine 5 triphosphate oxydized thioredoxin 2 oxidoreductase (EC 1.17.4.2), encoded by Latilactobacillus_curvatus_ELA214060__testmultiplegenomes.RAST.CDS.780.
- UTP + trdrd => H2O + dUTP + trdox in the cytosol_0. 2 Deoxyuridine 5 triphosphate oxydized thioredoxin 2 oxidoreductase (EC 1.17.4.2), encoded by Latilactobacillus_curvatus_ELA214060__testmultiplegenomes.RAST.CDS.780.
- H2O + dUTP => PPi + 2 H+ + dUMP in the cytosol_0. dUTP nucleotidohydrolase (EC 3.6.1.19, 3.6.1.23), encoded by Latilactobacillus_curvatus_ELA214060__testmultiplegenomes.RAST.CDS.109.
- 5-10-Methylenetetrahydrofolate + dUMP => dTMP + Dihydrofolate in the cytosol_0. 5,10-Methylenetetrahydrofolate:dUMP C-methyltransferase (EC 2.1.1.45), encoded by Latilactobacillus_curvatus_ELA214060__testmultiplegenomes.RAST.CDS.509.
- ATP + H+ + dTMP <=> ADP + dTDP in the cytosol_0. ATP:dTMP phosphotransferase (EC 2.7.4.12, 2.7.4.13, 2.7.4.9), encoded by Latilactobacillus_curvatus_ELA214060__testmultiplegenomes.RAST.CDS.354.
- dTDP + ATP => TTP + ADP in the cytosol_0. ATP dTDP phosphotransferase (EC 2.7.4.6), encoded by unknown gene.
- Uridine + TTP => H+ + UMP + dTDP in the cytosol_0. dTTP:uridine 5'-phosphotransferase (EC 2.7.1.48), encoded by Latilactobacillus_curvatus_ELA214060__testmultiplegenomes.RAST.CDS.621.
- TTP + Cytidine => CMP + H+ + dTDP in the cytosol_0. dTTP:cytidine 5'-phosphotransferase (EC 2.7.1.48), encoded by Latilactobacillus_curvatus_ELA214060__testmultiplegenomes.RAST.CDS.621.
- UDP + trdrd => H2O + dUDP + trdox in the cytosol_0. 2 Deoxyuridine 5 diphosphate oxidized thioredoxin 2 oxidoreductase (EC 1.17.4.1), encoded by Latilactobacillus_curvatus_ELA214060__testmultiplegenomes.RAST.CDS.1078 and Latilactobacillus_curvatus_ELA214060__testmultiplegenomes.RAST.CDS.447 and Latilactobacillus_curvatus_ELA214060__testmultiplegenomes.RAST.CDS.448.
- H2O + dCMP => Phosphate + Deoxycytidine in the cytosol_0. 2'-Deoxycytidine 5'-monophosphate phosphohydrolase (EC 3.1.3.-, 3.1.3.5), encoded by Latilactobacillus_curvatus_ELA214060__testmultiplegenomes.RAST.CDS.1580.
- H2O + H+ + dCMP => NH3 + dUMP in the cytosol_0. dCMP aminohydrolase (EC 3.5.4.12), encoded by Latilactobacillus_curvatus_ELA214060__testmultiplegenomes.RAST.CDS.992.
- H2O + S-Dihydroorotate <=> H+ + N-Carbamoyl-L-aspartate in the cytosol_0. (S)-Dihydroorotate amidohydrolase (EC 3.5.2.3), encoded by Latilactobacillus_curvatus_ELA214060__testmultiplegenomes.RAST.CDS.460.
- GTP + Cytidine => GDP + CMP + H+ in the cytosol_0. GTP:cytidine 5'-phosphotransferase (EC 2.7.1.-, 2.7.1.48), encoded by Latilactobacillus_curvatus_ELA214060__testmultiplegenomes.RAST.CDS.621.
- ATP + Deoxyuridine => ADP + H+ + dUMP in the cytosol_0. ATP:deoxyuridine 5'-phosphotransferase (EC 2.7.1.21), encoded by Latilactobacillus_curvatus_ELA214060__testmultiplegenomes.RAST.CDS.850.
- H2O + Uridine <=> Uracil + D-Ribose in the cytosol_0. Uridine ribohydrolase (EC 3.2.2.3, 3.2.2.8), encoded by Latilactobacillus_curvatus_ELA214060__testmultiplegenomes.RAST.CDS.47.
- Uracil + PRPP => PPi + H+ + UMP in the cytosol_0. UMP diphosphate phospho alpha D ribosyltransferase (EC 2.4.2.9), encoded by Latilactobacillus_curvatus_ELA214060__testmultiplegenomes.RAST.CDS.845 and Latilactobacillus_curvatus_ELA214060__testmultiplegenomes.RAST.CDS.457.
- H2O + Cytidine <=> D-Ribose + Cytosine in the cytosol_0. Cytidine ribohydrolase (EC 3.2.2.3, 3.2.2.8), encoded by Latilactobacillus_curvatus_ELA214060__testmultiplegenomes.RAST.CDS.47.
- H2O + H+ + Cytosine => NH3 + Uracil in the cytosol_0. Cytosine aminohydrolase (EC 3.5.4.1), encoded by Latilactobacillus_curvatus_ELA214060__testmultiplegenomes.RAST.CDS.1558.
- H2O + H+ + 5-Methylcytosine => NH3 + Thymine in the cytosol_0. 5-Methylcytosine aminohydrolase (EC 3.5.4.1), encoded by Latilactobacillus_curvatus_ELA214060__testmultiplegenomes.RAST.CDS.1558.
- H2O + 2 ATP + L-Glutamine + H2CO3 => 2 ADP + Phosphate + L-Glutamate + 2 H+ + Carbamoylphosphate in the cytosol_0. hydrogen carbonate L glutamine amido ligase ADP forming carbamate phosphorylating (EC 6.3.5.5), encoded by Latilactobacillus_curvatus_ELA214060__testmultiplegenomes.RAST.CDS.461 and Latilactobacillus_curvatus_ELA214060__testmultiplegenomes.RAST.CDS.462.
- L-Aspartate + Carbamoylphosphate => Phosphate + H+ + N-Carbamoyl-L-aspartate in the cytosol_0. Carbamoyl-phosphate:L-aspartate carbamoyltransferase (EC 2.1.3.2), encoded by Latilactobacillus_curvatus_ELA214060__testmultiplegenomes.RAST.CDS.459.
- ATP + Cytidine => ADP + CMP + H+ in the cytosol_0. ATP:cytidine 5'-phosphotransferase (EC 2.7.1.-, 2.7.1.213, 2.7.1.48), encoded by Latilactobacillus_curvatus_ELA214060__testmultiplegenomes.RAST.CDS.621.
- NAD + S-Dihydroorotate <=> NADH + H+ + Orotate in the cytosol_0. S dihydroorotate NAD plus oxidoreductase (EC 1.3.1.14, 1.3.3.2), encoded by Latilactobacillus_curvatus_ELA214060__testmultiplegenomes.RAST.CDS.463 or Latilactobacillus_curvatus_ELA214060__testmultiplegenomes.RAST.CDS.464.
- PRPP + Orotate => PPi + H+ + Orotidylic acid in the cytosol_0. Orotidine 5 phosphate diphosphate phospho alpha D ribosyl transferase (EC 2.4.2.10), encoded by Latilactobacillus_curvatus_ELA214060__testmultiplegenomes.RAST.CDS.466.
- H+ + Orotidylic acid => CO2 + UMP in the cytosol_0. orotidine 5 phosphate carboxy lyase UMP forming (EC 4.1.1.23), encoded by Latilactobacillus_curvatus_ELA214060__testmultiplegenomes.RAST.CDS.465.
- ATP + Thymidine => ADP + H+ + dTMP in the cytosol_0. ATP:thymidine 5'-phosphotransferase (EC 2.7.1.21), encoded by Latilactobacillus_curvatus_ELA214060__testmultiplegenomes.RAST.CDS.850.
- GTP + Uridine => GDP + H+ + UMP in the cytosol_0. GTP:uridine 5'-phosphotransferase (EC 2.7.1.48), encoded by Latilactobacillus_curvatus_ELA214060__testmultiplegenomes.RAST.CDS.621.
- ATP + Uridine => ADP + H+ + UMP in the cytosol_0. ATP:uridine 5'-phosphotransferase (EC 2.7.1.48), encoded by Latilactobacillus_curvatus_ELA214060__testmultiplegenomes.RAST.CDS.621.
- ATP + UDP => ADP + UTP in the cytosol_0. ATP UDP phosphotransferase (EC 2.7.4.6), encoded by unknown gene.
- UTP + Uridine => UDP + H+ + UMP in the cytosol_0. UTP:uridine 5'-phosphotransferase (EC 2.7.1.48), encoded by Latilactobacillus_curvatus_ELA214060__testmultiplegenomes.RAST.CDS.621.
- H2O + ATP + L-Glutamine + UTP => ADP + Phosphate + L-Glutamate + CTP + 2 H+ in the cytosol_0. UTP L glutamine amido ligase ADP forming (EC 6.3.4.2), encoded by Latilactobacillus_curvatus_ELA214060__testmultiplegenomes.RAST.CDS.408.
- ATP + NH3 + UTP => ADP + Phosphate + CTP + 2 H+ in the cytosol_0. UTP:ammonia ligase(ADP-forming) (EC 6.3.4.2), encoded by Latilactobacillus_curvatus_ELA214060__testmultiplegenomes.RAST.CDS.408.
- UTP + Cytidine => UDP + CMP + H+ in the cytosol_0. UTP:cytidine 5'-phosphotransferase (EC 2.7.1.48), encoded by Latilactobacillus_curvatus_ELA214060__testmultiplegenomes.RAST.CDS.621.

Genes: Latilactobacillus_curvatus_ELA214060__testmultiplegenomes.RAST.CDS.524, Latilactobacillus_curvatus_ELA214060__testmultiplegenomes.RAST.CDS.621, Latilactobacillus_curvatus_ELA214060__testmultiplegenomes.RAST.CDS.1580, Latilactobacillus_curvatus_ELA214060__testmultiplegenomes.RAST.CDS.780, Latilactobacillus_curvatus_ELA214060__testmultiplegenomes.RAST.CDS.465, Latilactobacillus_curvatus_ELA214060__testmultiplegenomes.RAST.CDS.1558, Latilactobacillus_curvatus_ELA214060__testmultiplegenomes.RAST.CDS.992, Latilactobacillus_curvatus_ELA214060__testmultiplegenomes.RAST.CDS.466, Latilactobacillus_curvatus_ELA214060__testmultiplegenomes.RAST.CDS.460, Latilactobacillus_curvatus_ELA214060__testmultiplegenomes.RAST.CDS.850, Latilactobacillus_curvatus_ELA214060__testmultiplegenomes.RAST.CDS.845, Latilactobacillus_curvatus_ELA214060__testmultiplegenomes.RAST.CDS.457, Latilactobacillus_curvatus_ELA214060__testmultiplegenomes.RAST.CDS.47, Latilactobacillus_curvatus_ELA214060__testmultiplegenomes.RAST.CDS.408, Latilactobacillus_curvatus_ELA214060__testmultiplegenomes.RAST.CDS.459, Latilactobacillus_curvatus_ELA214060__testmultiplegenomes.RAST.CDS.461, Latilactobacillus_curvatus_ELA214060__testmultiplegenomes.RAST.CDS.462, Latilactobacillus_curvatus_ELA214060__testmultiplegenomes.RAST.CDS.463, Latilactobacillus_curvatus_ELA214060__testmultiplegenomes.RAST.CDS.464, Latilactobacillus_curvatus_ELA214060__testmultiplegenomes.RAST.CDS.354, Latilactobacillus_curvatus_ELA214060__testmultiplegenomes.RAST.CDS.448, Latilactobacillus_curvatus_ELA214060__testmultiplegenomes.RAST.CDS.447, Latilactobacillus_curvatus_ELA214060__testmultiplegenomes.RAST.CDS.1078, Latilactobacillus_curvatus_ELA214060__testmultiplegenomes.RAST.CDS.1143, Latilactobacillus_curvatus_ELA214060__testmultiplegenomes.RAST.CDS.109, Latilactobacillus_curvatus_ELA214060__testmultiplegenomes.RAST.CDS.1582, Latilactobacillus_curvatus_ELA214060__testmultiplegenomes.RAST.CDS.1421, Latilactobacillus_curvatus_ELA214060__testmultiplegenomes.RAST.CDS.509